A KEGG organism pathway
Organism: Moraxella catarrhalis 25239 (Prokaryotes > Bacteria > other Gammaproteobacteria > Moraxella)
The steps and any description are KEGG's general ones. This genome's genes are matched to them by orthology.

## Reaction sequence 1
Step 1: Acetyl-CoA <=> Acetyl phosphate. Acetyl-CoA + Orthophosphate <=> CoA + Acetyl phosphate (R00230, EC 2.3.1.8). Catalysed by phosphate acetyltransferase: pta (MC25239_01437).
Step 2: Acetyl phosphate <=> Acetate. ATP + Acetate <=> ADP + Acetyl phosphate (R00315, EC 2.7.2.1). Catalysed by acetate kinase: ackA (MC25239_01438).

## Reaction sequence 2 (genes listed for only part of it)
Step 1: CO2 + D-Ribulose 1,5-bisphosphate <=> 3-Phospho-D-glycerate. Reaction R00024. No gene is listed for this step.
Step 2: 3-Phospho-D-glycerate <=> 3-Phospho-D-glyceroyl phosphate. ATP + 3-Phospho-D-glycerate <=> ADP + 3-Phospho-D-glyceroyl phosphate (R01512, EC 2.7.2.3). Catalysed by phosphoglycerate kinase: pgk (MC25239_01019).
Step 3: 3-Phospho-D-glyceroyl phosphate <=> D-Glyceraldehyde 3-phosphate. D-Glyceraldehyde 3-phosphate + Orthophosphate + NAD+ <=> 3-Phospho-D-glyceroyl phosphate + NADH + H+ (R01061, EC 1.2.1.12). Catalysed by glyceraldehyde 3-phosphate dehydrogenase (phosphorylating): gapA (MC25239_00647), gap (MC25239_01190).
Step 4: D-Glyceraldehyde 3-phosphate <=> Glycerone phosphate (R01015, EC 5.3.1.1). Catalysed by triosephosphate isomerase (TIM): tpiA (MC25239_01686).
Step 5: D-Glyceraldehyde 3-phosphate + Glycerone phosphate <=> D-Fructose 1,6-bisphosphate. D-Fructose 1,6-bisphosphate <=> Glycerone phosphate + D-Glyceraldehyde 3-phosphate (R01068, EC 4.1.2.13). Catalysed by fructose-bisphosphate aldolase, class II: fda (MC25239_01017).
Step 6: D-Fructose 1,6-bisphosphate <=> D-Fructose 6-phosphate. D-Fructose 1,6-bisphosphate + H2O <=> D-Fructose 6-phosphate + Orthophosphate (R00762, EC 3.1.3.11). Catalysed by fructose-1,6-bisphosphatase I: fbp_2 (MC25239_00420).
Step 7: D-Fructose 6-phosphate + D-Glyceraldehyde 3-phosphate <=> D-Erythrose 4-phosphate + D-Xylulose 5-phosphate (R01067, EC 2.2.1.1). Catalysed by transketolase: tktA (MC25239_00543).
Step 8: D-Erythrose 4-phosphate + Glycerone phosphate <=> Sedoheptulose 1,7-bisphosphate. Sedoheptulose 1,7-bisphosphate <=> Glycerone phosphate + D-Erythrose 4-phosphate (R01829, EC 4.1.2.13). Catalysed by fructose-bisphosphate aldolase, class II: fda.
Step 9: From the product of step 7: D-Erythrose 4-phosphate + D-Fructose 6-phosphate <=> Sedoheptulose 7-phosphate + D-Glyceraldehyde 3-phosphate. Reaction R08575. No gene is listed for this step.
Step 10: From the product of step 8: Sedoheptulose 1,7-bisphosphate <=> Sedoheptulose 7-phosphate. Reaction R01845. No gene is listed for this step.
Step 11: Sedoheptulose 7-phosphate + D-Glyceraldehyde 3-phosphate <=> D-Ribose 5-phosphate + D-Xylulose 5-phosphate (R01641, EC 2.2.1.1). Catalysed by transketolase: tktA.
Step 12: D-Ribose 5-phosphate <=> D-Ribulose 5-phosphate (R01056, EC 5.3.1.6). Catalysed by ribose 5-phosphate isomerase A: rpiA (MC25239_01066).
Step 13: From the product of step 11: D-Xylulose 5-phosphate <=> D-Ribulose 5-phosphate. D-Ribulose 5-phosphate <=> D-Xylulose 5-phosphate (R01529, EC 5.1.3.1). Catalysed by ribulose-phosphate 3-epimerase: rpe (MC25239_01060).
Step 14: D-Ribulose 5-phosphate <=> D-Ribulose 1,5-bisphosphate. Reaction R01523. No gene is listed for this step.

## Reaction sequence 3 (genes listed for only part of it)
Step 1: beta-D-Glucose 6-phosphate <=> D-Glucono-1,5-lactone 6-phosphate. Reaction R02736 or R10907. No gene is listed for this step.
Step 2: D-Glucono-1,5-lactone 6-phosphate <=> 6-Phospho-D-gluconate. Reaction R02035. No gene is listed for this step.
Step 3: 6-Phospho-D-gluconate <=> D-Ribulose 5-phosphate. Reaction R01528 or R10221. No gene is listed for this step.
Step 4: D-Ribulose 5-phosphate <=> D-Xylulose 5-phosphate. Reaction R01529 (rpe), as in step 13 of reaction sequence 2.
Step 5: From the product of step 3: D-Ribulose 5-phosphate <=> D-Ribose 5-phosphate. Reaction R01056 (rpiA), as in step 12 of reaction sequence 2.
Step 6: D-Ribose 5-phosphate + D-Xylulose 5-phosphate <=> Sedoheptulose 7-phosphate + D-Glyceraldehyde 3-phosphate. Reaction R01641 (tktA), as in step 11 of reaction sequence 2.
Step 7: Sedoheptulose 7-phosphate + D-Glyceraldehyde 3-phosphate <=> D-Erythrose 4-phosphate + D-Fructose 6-phosphate. Reaction R08575. No gene is listed for this step.
Step 8: D-Erythrose 4-phosphate + D-Xylulose 5-phosphate <=> D-Fructose 6-phosphate + D-Glyceraldehyde 3-phosphate. Reaction R01067 (tktA), as in step 7 of reaction sequence 2.
Step 9: D-Fructose 6-phosphate <=> alpha-D-Glucose 6-phosphate. alpha-D-Glucose 6-phosphate <=> D-Fructose 6-phosphate (R13199, EC 5.3.1.9). Catalysed by glucose-6-phosphate isomerase: pgi (MC25239_01721).
Step 10: alpha-D-Glucose 6-phosphate <=> beta-D-Glucose 6-phosphate (R02739, EC 5.3.1.9). Catalysed by glucose-6-phosphate isomerase: pgi.

## Reaction sequence 4 (genes listed for only part of it)
Step 1: Nitrate <=> Nitrite. Nitrite + Acceptor + H2O <=> Nitrate + Reduced acceptor (R00798, EC 1.7.99.-). Catalysed by nitrate reductase / nitrite oxidoreductase, alpha subunit: narG (MC25239_00723); nitrate reductase / nitrite oxidoreductase, beta subunit: narH (MC25239_00724); nitrate reductase gamma subunit: narV (MC25239_00726).
Step 2: Nitrite <=> Nitric oxide. Nitric oxide + H2O + Ferricytochrome c <=> Nitrite + Ferrocytochrome c + H+ (R00783, EC 1.7.2.1). Catalysed by nitrite reductase (NO-forming): aniA (MC25239_00170). Alternatively: Nitric oxide + H2O + Oxidized azurin <=> Nitrite + Reduced azurin + H+ (R00785, EC 1.7.2.1). Catalysed by nitrite reductase (NO-forming): aniA.
Step 3: Nitric oxide <=> Nitrous oxide. 2 Nitric oxide + 2 Ferrocytochrome c + 2 H+ <=> Nitrous oxide + 2 Ferricytochrome c + H2O (R00294, EC 1.7.2.5). Catalysed by nitric oxide reductase subunit B: norB (MC25239_00168).
Step 4: Nitrous oxide <=> Nitrogen. Reaction R02804. No gene is listed for this step.

## Reaction sequence 5 (genes listed for only part of it)
Step 1: L-Aspartate <=> 4-Phospho-L-aspartate. ATP + L-Aspartate <=> ADP + 4-Phospho-L-aspartate (R00480, EC 2.7.2.4). Catalysed by aspartate kinase: lysC (MC25239_00583).
Step 2: 4-Phospho-L-aspartate <=> L-Aspartate 4-semialdehyde. L-Aspartate 4-semialdehyde + Orthophosphate + NADP+ <=> 4-Phospho-L-aspartate + NADPH + H+ (R02291, EC 1.2.1.11). Catalysed by aspartate-semialdehyde dehydrogenase: asd (MC25239_01205).
Step 3: L-Aspartate 4-semialdehyde <=> L-2,4-Diaminobutanoate. L-Glutamate + L-Aspartate 4-semialdehyde <=> 2-Oxoglutarate + L-2,4-Diaminobutanoate (R06977, EC 2.6.1.76). Catalysed by diaminobutyrate-2-oxoglutarate transaminase: dat (MC25239_00379).
Step 4: L-2,4-Diaminobutanoate <=> N(gamma)-Acetyldiaminobutyrate. Reaction R06978. No gene is listed for this step.
Step 5: N(gamma)-Acetyldiaminobutyrate <=> Ectoine. Reaction R06979. No gene is listed for this step.

## Further reactions
  Acetyl-CoA <=> Malonyl-CoA. ATP + Acetyl-CoA + HCO3- <=> ADP + Orthophosphate + Malonyl-CoA (R00742, EC 6.4.1.2). Catalysed by acetyl-CoA carboxylase, biotin carboxylase subunit: accC (MC25239_00846); acetyl-CoA carboxylase carboxyl transferase subunit alpha: accA (MC25239_01543); acetyl-CoA carboxylase carboxyl transferase subunit beta: accD (MC25239_01378); acetyl-CoA carboxylase biotin carboxyl carrier protein: accB (MC25239_00847).
  3-Hydroxypropionyl-CoA <=> Propenoyl-CoA. 3-Hydroxypropionyl-CoA <=> Propenoyl-CoA + H2O (R03045, EC 4.2.1.17). Catalysed by 3-hydroxyacyl-CoA dehydrogenase / enoyl-CoA hydratase / 3-hydroxybutyryl-CoA epimerase / enoyl-CoA isomerase: fadB (MC25239_00129).
  Succinate <=> Fumarate. Quinone + Succinate <=> Hydroquinone + Fumarate (R02164, EC 1.3.5.1). Catalysed by succinate dehydrogenase flavoprotein subunit: sdhA (MC25239_00110); succinate dehydrogenase iron-sulfur subunit: sdhB (MC25239_00111); succinate dehydrogenase cytochrome b subunit: sdhC (MC25239_00108); succinate dehydrogenase membrane anchor subunit: sdhD (MC25239_00109).
  Fumarate <=> (S)-Malate. (S)-Malate <=> Fumarate + H2O (R01082, EC 4.2.1.2). Catalysed by fumarate hydratase, class I: fumB (MC25239_01659); fumarate hydratase, class II: fumC (MC25239_01055).
  Crotonoyl-CoA <=> (S)-3-Hydroxybutanoyl-CoA. (S)-3-Hydroxybutanoyl-CoA <=> Crotonoyl-CoA + H2O (R03026, EC 4.2.1.17). Catalysed by 3-hydroxyacyl-CoA dehydrogenase / enoyl-CoA hydratase / 3-hydroxybutyryl-CoA epimerase / enoyl-CoA isomerase: fadB.
  (S)-3-Hydroxybutanoyl-CoA <=> Acetoacetyl-CoA. (S)-3-Hydroxybutanoyl-CoA + NAD+ <=> Acetoacetyl-CoA + NADH + H+ (R01975, EC 1.1.1.35). Catalysed by 3-hydroxyacyl-CoA dehydrogenase / enoyl-CoA hydratase / 3-hydroxybutyryl-CoA epimerase / enoyl-CoA isomerase: fadB.
  Acetoacetyl-CoA <=> Acetyl-CoA. 2 Acetyl-CoA <=> CoA + Acetoacetyl-CoA (R00238, EC 2.3.1.16, 2.3.1.9). Catalysed by acetyl-CoA C-acetyltransferase: fadI (MC25239_00475); acetyl-CoA acyltransferase: fadA (MC25239_00130).
  Pyruvate <=> Phosphoenolpyruvate. ATP + Pyruvate + H2O <=> AMP + Phosphoenolpyruvate + Orthophosphate (R00199, EC 2.7.9.2). Catalysed by pyruvate, water dikinase: ppsA (MC25239_01082).
  Oxaloacetate <=> (S)-Malate. (S)-Malate + NAD+ <=> Oxaloacetate + NADH + H+ (R00342, EC 1.1.1.37). Catalysed by malate dehydrogenase: mdh (MC25239_01399).
  2-Oxoglutarate <=> Isocitrate. Isocitrate + NADP+ <=> 2-Oxoglutarate + CO2 + NADPH + H+ (R00267, EC 1.1.1.42). Catalysed by isocitrate dehydrogenase: icd2 (MC25239_00350).
  Isocitrate <=> cis-Aconitate. Isocitrate <=> cis-Aconitate + H2O (R01900, EC 4.2.1.3). Catalysed by aconitate hydratase 2 / 2-methylisocitrate dehydratase: acnB (MC25239_00411).
  cis-Aconitate <=> Citrate. Citrate <=> cis-Aconitate + H2O (R01325, EC 4.2.1.3). Catalysed by aconitate hydratase 2 / 2-methylisocitrate dehydratase: acnB.
  Oxaloacetate + Acetyl-CoA <=> Citrate. Citrate + CoA <=> Acetyl-CoA + H2O + Oxaloacetate (R00351, EC 2.3.3.1). Catalysed by citrate synthase: gltA (MC25239_00107).
  Isocitrate <=> Oxalosuccinate. Isocitrate + NADP+ <=> Oxalosuccinate + NADPH + H+ (R01899, EC 1.1.1.42). Catalysed by isocitrate dehydrogenase: icd2.
  Oxalosuccinate <=> 2-Oxoglutarate. Oxalosuccinate <=> 2-Oxoglutarate + CO2 (R00268, EC 1.1.1.42). Catalysed by isocitrate dehydrogenase: icd2.
  2-Oxoglutarate <=> L-Glutamate. L-Glutamate + NADP+ + H2O <=> 2-Oxoglutarate + Ammonia + NADPH + H+ (R00248, EC 1.4.1.4). Catalysed by glutamate dehydrogenase (NADP+): gdhA (MC25239_00458).
  5-Oxopentanoate <=> Glutarate. 5-Oxopentanoate + NAD+ + H2O <=> Glutarate + NADH + H+ (R02401, EC 1.2.1.20). Catalysed by succinate-semialdehyde dehydrogenase / glutarate-semialdehyde dehydrogenase: gabD (MC25239_00801).
  Glycine <=> L-Serine. 5,10-Methylenetetrahydrofolate + Glycine + H2O <=> Tetrahydrofolate + L-Serine (R00945, EC 2.1.2.1). Catalysed by glycine hydroxymethyltransferase: glyA2 (MC25239_01550).
  Hydroxypyruvate <=> D-Glycerate. D-Glycerate + NAD+ <=> Hydroxypyruvate + NADH + H+ (R01388, EC 1.1.1.29). Catalysed by glycerate dehydrogenase: MC25239_01463.
  2-Phospho-D-glycerate <=> Phosphoenolpyruvate. 2-Phospho-D-glycerate <=> Phosphoenolpyruvate + H2O (R00658, EC 4.2.1.11). Catalysed by enolase 1/2/3: eno (MC25239_01281).
  5-Carboxy-2-pentenoyl-CoA <=> (3S)-3-Hydroxyadipyl-CoA. 5-Carboxy-2-pentenoyl-CoA + H2O <=> (3S)-3-Hydroxyadipyl-CoA (R06942, EC 4.2.1.17). Catalysed by 3-hydroxyacyl-CoA dehydrogenase / enoyl-CoA hydratase / 3-hydroxybutyryl-CoA epimerase / enoyl-CoA isomerase: fadB.
  (3S)-3-Hydroxyadipyl-CoA <=> 3-Oxoadipyl-CoA. (3S)-3-Hydroxyadipyl-CoA + NAD+ <=> 3-Oxoadipyl-CoA + NADH + H+ (R06941, EC 1.1.1.35). Catalysed by 3-hydroxyacyl-CoA dehydrogenase / enoyl-CoA hydratase / 3-hydroxybutyryl-CoA epimerase / enoyl-CoA isomerase: fadB.
  3-Oxoadipyl-CoA <=> Succinyl-CoA. Succinyl-CoA + Acetyl-CoA <=> CoA + 3-Oxoadipyl-CoA (R00829, EC 2.3.1.16). Catalysed by acetyl-CoA acyltransferase: fadA.
  10-Formyltetrahydrofolate <=> 5,10-Methenyltetrahydrofolate. 5,10-Methenyltetrahydrofolate + H2O <=> 10-Formyltetrahydrofolate + H+ (R01655, EC 3.5.4.9). Catalysed by methylenetetrahydrofolate dehydrogenase (NADP+) / methenyltetrahydrofolate cyclohydrolase: folD (MC25239_01031).
  5,10-Methenyltetrahydrofolate <=> 5,10-Methylenetetrahydrofolate. 5,10-Methylenetetrahydrofolate + NADP+ <=> 5,10-Methenyltetrahydrofolate + NADPH (R01220, EC 1.5.1.5). Catalysed by methylenetetrahydrofolate dehydrogenase (NADP+) / methenyltetrahydrofolate cyclohydrolase: folD.
  (2R)-3-Sulfolactate <=> 3-Sulfopyruvate. (2R)-3-Sulfolactate + NAD+ <=> 3-Sulfopyruvate + NADH + H+ (R07136, EC 1.1.1.37). Catalysed by malate dehydrogenase: mdh.
  (S)-Malate <=> Pyruvate + CO2. (S)-Malate + NADP+ <=> Pyruvate + CO2 + NADPH + H+ (R00216, EC 1.1.1.40). Catalysed by malate dehydrogenase (oxaloacetate-decarboxylating)(NADP+): maeB (MC25239_00471).
  Sulfate <=> Adenylyl sulfate. ATP + Sulfate <=> Diphosphate + Adenylyl sulfate (R00529, EC 2.7.7.4). Catalysed by sulfate adenylyltransferase subunit 1: cysNC (MC25239_00135); sulfate adenylyltransferase subunit 2: cysD (MC25239_00134).
  3'-Phosphoadenylyl sulfate <=> Sulfite. Thioredoxin + 3'-Phosphoadenylyl sulfate <=> Thioredoxin disulfide + Sulfite + Adenosine 3',5'-bisphosphate (R02021, EC 1.8.4.8). Catalysed by phosphoadenosine phosphosulfate reductase: cysH (MC25239_00133).
  Sulfite <=> Hydrogen sulfide. Hydrogen sulfide + 3 NADP+ + 3 H2O <=> Sulfite + 3 NADPH + 3 H+ (R00858, EC 1.8.1.2). Catalysed by sulfite reductase (NADPH) hemoprotein beta-component: sir (MC25239_01105).
  3-(Methylthio)propanoyl-CoA <=> 3-(Methylthio)acryloyl-CoA. 3-(Methylthio)propanoyl-CoA + Acceptor <=> 3-(Methylthio)acryloyl-CoA + Reduced acceptor (R11130, EC 1.3.99.41). Catalysed by 3-(methylsulfanyl)propanoyl-CoA dehydrogenase: MC25239_00255.
  Nitrate <=> Nitrite. Nitrate + Hydroquinone <=> Nitrite + Quinone + H2O (R09497, EC 1.7.5.1). Catalysed by nitrate reductase / nitrite oxidoreductase, alpha subunit: narG; nitrate reductase / nitrite oxidoreductase, beta subunit: narH; nitrate reductase gamma subunit: narV.
  (Z)-But-2-ene-1,2,3-tricarboxylate <=> (2S,3R)-3-Hydroxybutane-1,2,3-tricarboxylate. (2S,3R)-3-Hydroxybutane-1,2,3-tricarboxylate <=> (Z)-But-2-ene-1,2,3-tricarboxylate + H2O (R04425, EC 4.2.1.99). Catalysed by aconitate hydratase 2 / 2-methylisocitrate dehydratase: acnB.
  Acetaldehyde <=> Acetate. Acetaldehyde + NADP+ + H2O <=> Acetate + NADPH + H+ (R00711, EC 1.2.1.-). Catalysed by aldehyde dehydrogenase: acoD (MC25239_00561).
  Glycolate <=> Glyoxylate. Glycolate + NAD+ <=> Glyoxylate + NADH + H+ (R00717, EC 1.1.1.29). Catalysed by glycerate dehydrogenase: MC25239_01463.
  Succinate <=> Succinyl-CoA. Succinyl-CoA + Acetate <=> Acetyl-CoA + Succinate (R10343, EC 2.8.3.18). Catalysed by succinyl-CoA:acetate CoA-transferase: scpC (MC25239_00653).
  Fumarate + Acetoacetate <=> 4-Fumarylacetoacetate. Acetoacetate + Fumarate <=> 4-Fumarylacetoacetate + H2O (R01364, EC 3.7.1.2). Catalysed by fumarylacetoacetate (FAA) hydrolase: MC25239_00819.
  (S)-Malate <=> Glyoxylate. (S)-Malate + CoA <=> Acetyl-CoA + H2O + Glyoxylate (R00472, EC 2.3.3.9). Catalysed by malate synthase: glcB (MC25239_01547).
  Pyruvate <=> Acetyl-CoA. Pyruvate + CoA + NAD+ <=> Acetyl-CoA + CO2 + NADH + H+ (R00209, EC 1.2.1.104). Catalysed by pyruvate dehydrogenase E1 component: aceE (MC25239_00896); dihydrolipoyl dehydrogenase: lpd (MC25239_00114); pyruvate dehydrogenase E2 component (dihydrolipoyllysine-residue acetyltransferase): aceF (MC25239_00897).
  Succinate semialdehyde <=> Succinate. Succinate semialdehyde + NAD+ + H2O <=> Succinate + NADH + H+ (R00713, EC 1.2.1.16). Catalysed by succinate-semialdehyde dehydrogenase / glutarate-semialdehyde dehydrogenase: gabD.
  Succinate semialdehyde <=> Succinate. Succinate semialdehyde + NADP+ + H2O <=> Succinate + NADPH + H+ (R00714, EC 1.2.1.16, 1.2.1.79). Catalysed by succinate-semialdehyde dehydrogenase / glutarate-semialdehyde dehydrogenase: gabD.
  Oxaloacetate <=> Phosphoenolpyruvate. GTP + Oxaloacetate <=> GDP + Phosphoenolpyruvate + CO2 (R00431, EC 4.1.1.32). Catalysed by phosphoenolpyruvate carboxykinase (GTP): pckG (MC25239_00993).
  Oxaloacetate <=> Phosphoenolpyruvate. ITP + Oxaloacetate <=> IDP + Phosphoenolpyruvate + CO2 (R00726, EC 4.1.1.32). Catalysed by phosphoenolpyruvate carboxykinase (GTP): pckG.
  2-Oxoglutarate <=> Succinyl-CoA. 2-Oxoglutarate + CoA + NAD+ <=> Succinyl-CoA + CO2 + NADH + H+ (R08549, EC 1.2.1.105). Catalysed by 2-oxoglutarate dehydrogenase E1 component: sucA (MC25239_00112); dihydrolipoyl dehydrogenase: lpd; 2-oxoglutarate dehydrogenase E2 component (dihydrolipoamide succinyltransferase): sucB (MC25239_00113).
  L-Glutamate <=> L-Glutamyl-tRNA(Glu). tRNA(Glu) + L-Glutamate + ATP <=> L-Glutamyl-tRNA(Glu) + Diphosphate + AMP (R05578, EC 6.1.1.17). Catalysed by glutamyl-tRNA synthetase: gltX (MC25239_01693).
  L-Glutamyl-tRNA(Glu) <=> (S)-4-Amino-5-oxopentanoate. L-Glutamyl-tRNA(Glu) + NADPH + H+ <=> (S)-4-Amino-5-oxopentanoate + tRNA(Glu) + NADP+ (R04109, EC 1.2.1.70). Catalysed by glutamyl-tRNA reductase: hemA (MC25239_00218).
  (S)-4-Amino-5-oxopentanoate <=> 5-Aminolevulinate. 5-Aminolevulinate <=> (S)-4-Amino-5-oxopentanoate (R02272, EC 5.4.3.8). Catalysed by glutamate-1-semialdehyde 2,1-aminomutase: hemL (MC25239_00238).
  5-Aminolevulinate <=> Porphobilinogen. 2 5-Aminolevulinate <=> Porphobilinogen + 2 H2O (R00036, EC 4.2.1.24). Catalysed by porphobilinogen synthase: hemB (MC25239_00472).
  Porphobilinogen <=> Hydroxymethylbilane. 4 Porphobilinogen + H2O <=> Hydroxymethylbilane + 4 Ammonia (R00084, EC 2.5.1.61). Catalysed by hydroxymethylbilane synthase: hemC (MC25239_00058).
  Hydroxymethylbilane <=> Uroporphyrinogen III. Hydroxymethylbilane <=> Uroporphyrinogen III + H2O (R03165, EC 4.2.1.75). Catalysed by uroporphyrinogen-III synthase: MC25239_00059.
  Uroporphyrinogen III <=> Precorrin 2. 2 S-Adenosyl-L-methionine + Uroporphyrinogen III <=> 2 S-Adenosyl-L-homocysteine + Precorrin 2 (R03194, EC 2.1.1.107). Catalysed by uroporphyrin-III C-methyltransferase / precorrin-2 dehydrogenase / sirohydrochlorin ferrochelatase: cysG (MC25239_01107).
  Precorrin 2 <=> Sirohydrochlorin. Precorrin 2 + NAD+ <=> Sirohydrochlorin + NADH + H+ (R03947, EC 1.3.1.76). Catalysed by uroporphyrin-III C-methyltransferase / precorrin-2 dehydrogenase / sirohydrochlorin ferrochelatase: cysG.
  Isocitrate <=> Glyoxylate. Isocitrate <=> Succinate + Glyoxylate (R00479, EC 4.1.3.1). Catalysed by isocitrate/methylisocitrate lyase: MC25239_01548.
  3-Phospho-D-glycerate <=> 3-Phosphonooxypyruvate. 3-Phospho-D-glycerate + NAD+ <=> 3-Phosphonooxypyruvate + NADH + H+ (R01513, EC 1.1.1.95). Catalysed by D-3-phosphoglycerate dehydrogenase / 2-oxoglutarate reductase: serA (MC25239_00287).
  D-Ribose 5-phosphate <=> 5-Phospho-alpha-D-ribose 1-diphosphate. ATP + D-Ribose 5-phosphate <=> AMP + 5-Phospho-alpha-D-ribose 1-diphosphate (R01049, EC 2.7.6.1). Catalysed by ribose-phosphate pyrophosphokinase: prs (MC25239_00212).
  L-Serine <=> O-Acetyl-L-serine. L-Serine + Acetyl-CoA <=> O-Acetyl-L-serine + CoA (R00586, EC 2.3.1.30). Catalysed by serine O-acetyltransferase: cysE (MC25239_01152).
  Hydrogen sulfide + O-Acetyl-L-serine <=> Acetate + L-Cysteine. O-Acetyl-L-serine + Hydrogen sulfide <=> L-Cysteine + Acetate (R00897, EC 2.5.1.47). Catalysed by cysteine synthase: cysK (MC25239_01747).
  L-Serine <=> 5,10-Methylenetetrahydromethanopterin. L-Serine + 5,6,7,8-Tetrahydromethanopterin <=> 5,10-Methylenetetrahydromethanopterin + Glycine + H2O (R09099, EC 2.1.2.1). Catalysed by glycine hydroxymethyltransferase: glyA2.
  2-Phospho-D-glycerate <=> 3-Phospho-D-glycerate (R01518, EC 5.4.2.11, 5.4.2.12). Catalysed by 2,3-bisphosphoglycerate-dependent phosphoglycerate mutase: MC25239_00829; 2,3-bisphosphoglycerate-independent phosphoglycerate mutase: gpmI (MC25239_01048).
  alpha-D-Glucose 6-phosphate <=> beta-D-Fructose 6-phosphate (R02740, EC 5.3.1.9). Catalysed by glucose-6-phosphate isomerase: pgi.
  3-Fumarylpyruvate <=> Fumarate + Pyruvate. 3-Fumarylpyruvate + H2O <=> Fumarate + Pyruvate (R01085, EC 3.7.1.20). Catalysed by fumarylpyruvate hydrolase: MC25239_00888.
  S-(Hydroxymethyl)glutathione <=> S-Formylglutathione. S-(Hydroxymethyl)glutathione + NAD+ <=> S-Formylglutathione + NADH + H+ (R06983, EC 1.1.1.284). Catalysed by S-(hydroxymethyl)glutathione dehydrogenase / alcohol dehydrogenase: frmA (MC25239_00459).
  S-Formylglutathione <=> Formate. S-Formylglutathione + H2O <=> Formate + Glutathione (R00527, EC 3.1.2.12). Catalysed by S-formylglutathione hydrolase: yeiG (MC25239_00460).
  L-Aspartate 4-semialdehyde <=> (2S,4S)-4-Hydroxy-2,3,4,5-tetrahydrodipicolinate. L-Aspartate 4-semialdehyde + Pyruvate <=> (2S,4S)-4-Hydroxy-2,3,4,5-tetrahydrodipicolinate + H2O (R10147, EC 4.3.3.7). Catalysed by 4-hydroxy-tetrahydrodipicolinate synthase: dapA (MC25239_00262).
  L-2,4-Diaminobutanoate <=> 1,3-Diaminopropane. L-2,4-Diaminobutanoate <=> 1,3-Diaminopropane + CO2 (R07650, EC 4.1.1.86). Catalysed by L-2,4-diaminobutyrate decarboxylase: ddc (MC25239_00382).
  3-Hydroxypimeloyl-CoA <=> 3-Oxopimeloyl-CoA. 3-Hydroxypimeloyl-CoA + NAD+ <=> 3-Oxopimeloyl-CoA + NADH + H+ (R05305, EC 1.1.1.35). Catalysed by 3-hydroxyacyl-CoA dehydrogenase / enoyl-CoA hydratase / 3-hydroxybutyryl-CoA epimerase / enoyl-CoA isomerase: fadB.
  3-Oxopimeloyl-CoA <=> Glutaryl-CoA. 3-Oxopimeloyl-CoA + CoA <=> Glutaryl-CoA + Acetyl-CoA (R05586, EC 2.3.1.16). Catalysed by acetyl-CoA acyltransferase: fadA.
  Ammonia <=> L-Glutamine. ATP + L-Glutamate + Ammonia <=> ADP + Orthophosphate + L-Glutamine (R00253, EC 6.3.1.2). Catalysed by glutamine synthetase: glnA (MC25239_01069).
  O-Succinyl-L-homoserine + Hydrogen sulfide <=> L-Homocysteine + Succinate (R01288, EC 2.5.1.-). Catalysed by O-succinylhomoserine sulfhydrylase: metZ (MC25239_00901).
  Thiosulfate <=> Sulfite. Thiosulfate + Cyanide ion <=> Sulfite + Thiocyanate (R01931, EC 2.8.1.1). Catalysed by thiosulfate sulfurtransferase: pspE (MC25239_01580).
  D-Glucose 1-phosphate <=> UDP-glucose. UTP + D-Glucose 1-phosphate <=> Diphosphate + UDP-glucose (R00289, EC 2.7.7.9). Catalysed by UTP--glucose-1-phosphate uridylyltransferase: galU (MC25239_01722).
  UDP-glucose <=> UDP-glucuronate. UDP-glucose + H2O + 2 NAD+ <=> UDP-glucuronate + 2 NADH + 2 H+ (R00286, EC 1.1.1.22). Catalysed by UDPglucose 6-dehydrogenase: ywqF (MC25239_01720).
  O-Phospho-L-serine <=> L-Serine. O-Phospho-L-serine + H2O <=> L-Serine + Orthophosphate (R00582, EC 3.1.3.3). Catalysed by phosphoserine phosphatase: serB (MC25239_00437).
  Ethanol <=> Acetaldehyde. Ethanol + NAD+ <=> Acetaldehyde + NADH + H+ (R00754, EC 1.1.1.1). Catalysed by S-(hydroxymethyl)glutathione dehydrogenase / alcohol dehydrogenase: frmA.
  D-Fructose 1-phosphate <=> Glycerone phosphate. D-Fructose 1-phosphate <=> Glycerone phosphate + D-Glyceraldehyde (R02568, EC 4.1.2.13). Catalysed by fructose-bisphosphate aldolase, class II: fda.
  Pyridoxamine <=> Pyridoxal. Pyridoxamine + H2O + Oxygen <=> Pyridoxal + Ammonia + Hydrogen peroxide (R01710, EC 1.4.3.5). Catalysed by pyridoxamine 5'-phosphate oxidase: pdxH (MC25239_00677).
  Pyridoxine <=> Pyridoxal. Pyridoxine + Oxygen <=> Pyridoxal + Hydrogen peroxide (R01711, EC 1.4.3.5). Catalysed by pyridoxamine 5'-phosphate oxidase: pdxH.
  L-Homoserine <=> O-Phospho-L-homoserine. ATP + L-Homoserine <=> ADP + O-Phospho-L-homoserine (R01771, EC 2.7.1.39). Catalysed by homoserine kinase type II: thrB (MC25239_01701).
  O-Phospho-L-homoserine <=> L-Threonine. O-Phospho-L-homoserine + H2O <=> L-Threonine + Orthophosphate (R01466, EC 4.2.3.1). Catalysed by threonine synthase: thrC (MC25239_00032).
  L-Homoserine <=> L-Aspartate 4-semialdehyde. L-Homoserine + NAD+ <=> L-Aspartate 4-semialdehyde + NADH + H+ (R01773, EC 1.1.1.3). Catalysed by homoserine dehydrogenase: hom (MC25239_00502).
  L-Homoserine <=> L-Aspartate 4-semialdehyde. L-Homoserine + NADP+ <=> L-Aspartate 4-semialdehyde + NADPH + H+ (R01775, EC 1.1.1.3). Catalysed by homoserine dehydrogenase: hom.
  L-Homoserine <=> O-Succinyl-L-homoserine. Succinyl-CoA + L-Homoserine <=> CoA + O-Succinyl-L-homoserine (R01777, EC 2.3.1.46). Catalysed by homoserine O-acetyltransferase/O-succinyltransferase: metX (MC25239_00508).
  N-Succinyl-LL-2,6-diaminoheptanedioate <=> LL-2,6-Diaminoheptanedioate. N-Succinyl-LL-2,6-diaminoheptanedioate + H2O <=> Succinate + LL-2,6-Diaminoheptanedioate (R02734, EC 3.5.1.18). Catalysed by succinyl-diaminopimelate desuccinylase: dapE (MC25239_00317).
  LL-2,6-Diaminoheptanedioate <=> meso-2,6-Diaminoheptanedioate (R02735, EC 5.1.1.7). Catalysed by diaminopimelate epimerase: dapF (MC25239_01441).
  meso-2,6-Diaminoheptanedioate <=> L-Lysine. meso-2,6-Diaminoheptanedioate <=> L-Lysine + CO2 (R00451, EC 4.1.1.20). Catalysed by diaminopimelate decarboxylase: lysA (MC25239_01440).
  2-Carboxy-2,5-dihydro-5-oxofuran-2-acetate <=> 2-Oxo-2,3-dihydrofuran-5-acetate. 2-Carboxy-2,5-dihydro-5-oxofuran-2-acetate <=> 2-Oxo-2,3-dihydrofuran-5-acetate + CO2 (R03470, EC 4.1.1.44). Catalysed by 4-carboxymuconolactone decarboxylase: MC25239_00513, MC25239_01181.
  7-Methyl-3-oxo-6-octenoyl-CoA <=> 5-Methylhex-4-enoyl-CoA + Acetyl-CoA. 7-Methyl-3-oxo-6-octenoyl-CoA + CoA <=> 5-Methylhex-4-enoyl-CoA + Acetyl-CoA (R08091, EC 2.3.1.16). Catalysed by acetyl-CoA acyltransferase: fadA.
  (2E)-5-Methylhexa-2,4-dienoyl-CoA <=> 3-Hydroxy-5-methylhex-4-enoyl-CoA. (2E)-5-Methylhexa-2,4-dienoyl-CoA + H2O <=> 3-Hydroxy-5-methylhex-4-enoyl-CoA (R08093, EC 4.2.1.17). Catalysed by 3-hydroxyacyl-CoA dehydrogenase / enoyl-CoA hydratase / 3-hydroxybutyryl-CoA epimerase / enoyl-CoA isomerase: fadB.
  3-Hydroxy-5-methylhex-4-enoyl-CoA <=> 5-Methyl-3-oxo-4-hexenoyl-CoA. 3-Hydroxy-5-methylhex-4-enoyl-CoA + NAD+ <=> 5-Methyl-3-oxo-4-hexenoyl-CoA + NADH + H+ (R08094, EC 1.1.1.35). Catalysed by 3-hydroxyacyl-CoA dehydrogenase / enoyl-CoA hydratase / 3-hydroxybutyryl-CoA epimerase / enoyl-CoA isomerase: fadB.
  5-Methyl-3-oxo-4-hexenoyl-CoA <=> 3-Methylcrotonyl-CoA. 5-Methyl-3-oxo-4-hexenoyl-CoA + CoA <=> 3-Methylcrotonyl-CoA + Acetyl-CoA (R08095, EC 2.3.1.16). Catalysed by acetyl-CoA acyltransferase: fadA.
  O-Phospho-L-serine <=> 3-Phosphonooxypyruvate. O-Phospho-L-serine + 2-Oxoglutarate <=> 3-Phosphonooxypyruvate + L-Glutamate (R04173, EC 2.6.1.52). Catalysed by phosphoserine aminotransferase: serC (MC25239_01173).
  2,3,4,5-Tetrahydrodipicolinate <=> (2S,4S)-4-Hydroxy-2,3,4,5-tetrahydrodipicolinate. 2,3,4,5-Tetrahydrodipicolinate + NAD+ + H2O <=> (2S,4S)-4-Hydroxy-2,3,4,5-tetrahydrodipicolinate + NADH + H+ (R04198, EC 1.17.1.8). Catalysed by 4-hydroxy-tetrahydrodipicolinate reductase: dapB (MC25239_00092).
  2,3,4,5-Tetrahydrodipicolinate <=> (2S,4S)-4-Hydroxy-2,3,4,5-tetrahydrodipicolinate. 2,3,4,5-Tetrahydrodipicolinate + NADP+ + H2O <=> (2S,4S)-4-Hydroxy-2,3,4,5-tetrahydrodipicolinate + NADPH + H+ (R04199, EC 1.17.1.8). Catalysed by 4-hydroxy-tetrahydrodipicolinate reductase: dapB.
  2,3,4,5-Tetrahydrodipicolinate <=> N-Succinyl-2-L-amino-6-oxoheptanedioate. Succinyl-CoA + 2,3,4,5-Tetrahydrodipicolinate + H2O <=> CoA + N-Succinyl-2-L-amino-6-oxoheptanedioate (R04365, EC 2.3.1.117). Catalysed by 2,3,4,5-tetrahydropyridine-2,6-dicarboxylate N-succinyltransferase: dapD (MC25239_00343).
  trans-3-Chloro-2-propene-1-ol <=> trans-3-Chloroallyl aldehyde. trans-3-Chloro-2-propene-1-ol + NAD+ <=> trans-3-Chloroallyl aldehyde + NADH + H+ (R05233, EC 1.1.1.1). Catalysed by S-(hydroxymethyl)glutathione dehydrogenase / alcohol dehydrogenase: frmA.
  cis-3-Chloro-2-propene-1-ol <=> cis-3-Chloroallyl aldehyde. cis-3-Chloro-2-propene-1-ol + NAD+ <=> cis-3-Chloroallyl aldehyde + NADH + H+ (R05234, EC 1.1.1.1). Catalysed by S-(hydroxymethyl)glutathione dehydrogenase / alcohol dehydrogenase: frmA.
  Benzoylacetyl-CoA <=> Benzoyl-CoA. Benzoylacetyl-CoA + CoA <=> Benzoyl-CoA + Acetyl-CoA (R05506, EC 2.3.1.16). Catalysed by acetyl-CoA acyltransferase: fadA.
  1-Hydroxymethylnaphthalene <=> 1-Naphthaldehyde. 1-Hydroxymethylnaphthalene + NAD+ <=> 1-Naphthaldehyde + NADH + H+ (R06917, EC 1.1.1.1). Catalysed by S-(hydroxymethyl)glutathione dehydrogenase / alcohol dehydrogenase: frmA.
  (2-Naphthyl)methanol <=> 2-Naphthaldehyde. (2-Naphthyl)methanol + NAD+ <=> 2-Naphthaldehyde + NADH + H+ (R06927, EC 1.1.1.1). Catalysed by S-(hydroxymethyl)glutathione dehydrogenase / alcohol dehydrogenase: frmA.
  3,24-Dioxocholest-4-en-26-oyl-CoA <=> 3-Oxochol-4-en-24-oyl-CoA. 3,24-Dioxocholest-4-en-26-oyl-CoA + CoA <=> 3-Oxochol-4-en-24-oyl-CoA + Propanoyl-CoA (R13467, EC 2.3.1.16). Catalysed by acetyl-CoA acyltransferase: fadA.
  3,22-Dioxochol-4-en-24-oyl-CoA <=> 3-Oxopregnene-20-carboxyl-CoA. 3,22-Dioxochol-4-en-24-oyl-CoA + CoA <=> 3-Oxopregnene-20-carboxyl-CoA + Acetyl-CoA (R13471, EC 2.3.1.16). Catalysed by acetyl-CoA acyltransferase: fadA.
  3-[(3aS,4S,5R,7aS)-5-Hydroxy-7a-methyl-1-oxooctahydro-1H-inden-4-yl]-3-oxopropanoyl-CoA <=> (3aS,4S,5R,7aS)-5-Hydroxy-7a-methyl-1-oxooctahydro-1H-indene-4-carboxyl-CoA + Acetyl-CoA. 3-[(3aS,4S,5R,7aS)-5-Hydroxy-7a-methyl-1-oxooctahydro-1H-inden-4-yl]-3-oxopropanoyl-CoA + CoA <=> (3aS,4S,5R,7aS)-5-Hydroxy-7a-methyl-1-oxooctahydro-1H-indene-4-carboxyl-CoA + Acetyl-CoA (R13479, EC 2.3.1.16). Catalysed by acetyl-CoA acyltransferase: fadA.
  9-Carboxy-6-methyl-3,7-dioxononanoyl-CoA <=> 7-Carboxy-4-methyl-5-oxoheptanoyl-CoA. 9-Carboxy-6-methyl-3,7-dioxononanoyl-CoA + CoA <=> 7-Carboxy-4-methyl-5-oxoheptanoyl-CoA + Acetyl-CoA (R13483, EC 2.3.1.16). Catalysed by acetyl-CoA acyltransferase: fadA.

## Other genes on the map
  fdx_2 (MC25239_00600): 2Fe-2S ferredoxin [K04755]

The pathway described above: Microbial metabolism in diverse environments - Moraxella catarrhalis 25239
KEGG pathway mcat01120
Class: Pathway map

## Modules complete in this genome
  Phosphate acetyltransferase-acetate kinase pathway, acetyl-CoA => acetate (M00579)

## Related pathways
  Glycolysis / Gluconeogenesis; Citrate cycle (TCA cycle); Pentose phosphate pathway; Fructose and mannose metabolism; Purine metabolism; Glycine, serine and threonine metabolism; Lysine biosynthesis; Lysine degradation; Tyrosine metabolism; Phenylalanine metabolism; Benzoate degradation; Inositol phosphate metabolism; Pyruvate metabolism; Chloroalkane and chloroalkene degradation; Naphthalene degradation; Glyoxylate and dicarboxylate metabolism; Methane metabolism; Carbon fixation by Calvin cycle; Other carbon fixation pathways; Vitamin B6 metabolism; Nicotinate and nicotinamide metabolism; Pinene, camphor and geraniol degradation; Nitrogen metabolism; Sulfur metabolism; Caprolactam degradation
